One subsystem of I49 (AGStecher/OMM12-Resource), a genome-scale metabolic model of Limosilactobacillus reuteri: 5 reactions and 1 gene.

reaction | equation | compartment | EC | gene rule | PMID
GTP 7,8-8,9-dihydrolase | H2O + GTP => 2 H+ + Formate + 7,8-Dihydroneopterin 3'-triphosphate | cytosol | 3.5.4.16 | QQR14421_1 | -
formamidopyrimidine nucleoside triphosphate amidohydrolase | H2O + Formamidopyrimidine nucleoside triphosphate <=> H+ + Formate + 2,5-Diaminopyrimidine nucleoside triphosphate | cytosol | 3.5.4.16 | QQR14421_1 | -
2,5-Diaminopyrimidine nucleoside triphosphate mutase | 2,5-Diaminopyrimidine nucleoside triphosphate <=> 2,5-Diamino-6-(5'-triphosphoryl-3',4'-trihydroxy-2'-oxopentyl)- amino-4-oxopyrimidine | cytosol | 3.5.4.16 | QQR14421_1 | -
2-Amino-4-hydroxy-6-(erythro-1,2,3-trihydroxypropyl) dihydropteridine triphosphate hydrolase | 2,5-Diamino-6-(5'-triphosphoryl-3',4'-trihydroxy-2'-oxopentyl)- amino-4-oxopyrimidine => H2O + 7,8-Dihydroneopterin 3'-triphosphate | cytosol | 3.5.4.16 | QQR14421_1 | -
GTP 8,9-hydrolase | H2O + GTP => H+ + Formamidopyrimidine nucleoside triphosphate | cytosol | 3.5.4.16 | QQR14421_1 | -

Subsystem: tetrahydromonapterin biosynthesis